One subsystem of SRR9220016.asm1 (Gibbons-Lab/2021_microbiome_course_data), a genome-scale metabolic model of an organism or community that the file does not name: 8 reactions and 14 genes.
The model file names no subsystems; reactions are grouped by the subsystem or pathway that their identifiers have in BiGG, VMH, KEGG or MetaCyc, so a group may be only a fragment of its pathway.

1. A6PAG
   ATP + D-Galactose -> ADP + D-Galactose 6-phosphate + H+  (cytosol)
   Genes: k141_77_93

2. CD6P
   CTP + D-Fructose 6-phosphate -> CDP + D-Fructose 1,6-bisphosphate + H+  (cytosol)
   Genes: k141_48_47

3. D Fructose 1 phosphate D glyceraldehyde 3 phosphate lyase, EC 4.1.2.13
   D-Fructose 1-phosphate <-> Dihydroxyacetone phosphate + D-Glyceraldehyde  (cytosol)
   Genes: k141_109_126 or k141_51_228 or k141_58_158

4. ID6P
   D-Fructose 6-phosphate + ITP -> D-Fructose 1,6-bisphosphate + H+ + IDP  (cytosol)
   Genes: k141_48_47

5. Mannose 1 phosphate guanylyltransferase, EC 2.7.7.13
   GTP + H+ + D-Mannose 1-phosphate -> GDP-D-mannose + Diphosphate  (cytosol)
   Genes: k141_35_103 or k141_58_201 or k141_58_211 or k141_75_9

6. L-rhamnose transport via proton symport
   H+ [extracellular space] + L-Rhamnose [extracellular space] -> H+ [cytosol] + L-Rhamnose [cytosol]
   Genes: k141_40_196

7. D sorbitol dehydrogenase  D fructose producing, EC 1.1.1.14, 1.1.1.15
   Nicotinamide adenine dinucleotide + D-Sorbitol -> D-Fructose + H+ + Nicotinamide adenine dinucleotide - reduced  (cytosol)
   Genes: k141_40_195 or k141_40_197 or k141_51_189 or k141_72_77

8. UTP:D-fructose-6-phosphate 1-phosphotransferase EC:2.7.1.11
   D-Fructose 6-phosphate + UTP -> D-Fructose 1,6-bisphosphate + H+ + UDP  (cytosol)
   Genes: k141_48_47

Genes: k141_77_93, k141_48_47, k141_109_126, k141_51_228, k141_58_158, k141_35_103, k141_58_201, k141_58_211, k141_75_9, k141_40_196, k141_40_195, k141_40_197, k141_51_189, k141_72_77

Subsystem: Fructose and mannose metabolism